One subsystem of AGORA2 Moraxella catarrhalis 46P47B1, a genome-scale metabolic model of Moraxella catarrhalis 46P47B1, version 2.01: 21 reactions and 14 genes.
Reactions are grouped by the subsystem they have in other AGORA2 strains.

1. S-Adenosyl-L-methionine:zymosterol C-methyltransferase
   S-Adenosyl-L-methionine + zymosterol <=> S-Adenosyl-L-homocysteine + Fecosterol + H+  (cytoplasm)
   Genes: E9M_RS04340 or DQN50_RS07080

2. S-Adenosyl-L-methionine: Cycloartenol Methyltransferase
   S-Adenosyl-L-methionine + Cycloartenol <=> 24-Methylenecycloartanol + S-Adenosyl-L-homocysteine + H+  (cytoplasm)
   Genes: DQN50_RS07080 or E9M_RS04340

3. S-Adenosyl-L-methionine:cytochrome-c-L-lysine N6-methyltransferase
   Protein N6,N6-dimethyl-L-lysine + S-Adenosyl-L-methionine <=> Protein N6,N6,N6-trimethyl-L-lysine + S-Adenosyl-L-homocysteine  (cytoplasm)
   Genes: E9M_RS06110

4. S-Adenosyl-L-methionine:calmodulin-L-lysine N6-methyltransferase
   S-Adenosyl-L-methionine + Calmodulin L-lysine <=> S-Adenosyl-L-homocysteine + Calmodulin N6-methyl-L-lysine + H+  (cytoplasm)
   Genes: E9M_RS06110

5. S-adenosyl-L-methionine:16-methoxy-2,3-dihydro-3-hydroxytabersonine N-methyltransferase
   16-Methoxy-2,3-dihydro-3-hydroxytabersonine + S-Adenosyl-L-methionine <=> S-Adenosyl-L-homocysteine + Deacetoxyvindoline + H+  (cytoplasm)
   Genes: panB or E9M_RS06145

6. Deoxylimonate A-ring-lactonohydrolase
   Deoxylimonate + H2O <=> Deoxylimononic acid D-ring-lactone + H+  (cytoplasm)
   Genes: E9M_RS04660

7. hydroxycinnamoyl-CoA:anthocyanidin 3,5-diglucoside 5-O-glucoside-6-O-hydroxycinnamoyltransferase
   Caffeoyl-CoA + Pelargonidin 3,5-di-beta-D-glucoside <=> CoA + H+ + Pelargonidin 3-glucoside 5-caffeoylglucoside  (cytoplasm)
   Genes: E9M_RS05890

8. hydroxycinnamoyl-CoA:anthocyanidin 3,5-diglucoside 5-O-glucoside-6-O-hydroxycinnamoyltransferase
   Caffeoyl-CoA + Delphinidin 3,5-diglucoside <=> CoA + Delphinidin 3-glucoside 5-caffoyl-glucoside + H+  (cytoplasm)
   Genes: E9M_RS05890

9. hydroxycinnamoyl-CoA:anthocyanidin 3,5-diglucoside 5-O-glucoside-6-O-hydroxycinnamoyltransferase
   4-coumaroyl-CoA(4-) + Pelargonidin 3,5-di-beta-D-glucoside <=> Pelargonidin 3-O-beta-D-glucoside 5-O-(6-coumaroyl-beta-D-glucoside) + CoA  (cytoplasm)
   Genes: E9M_RS05890

10. hydroxycinnamoyl-CoA:anthocyanidin 3,5-diglucoside 5-O-glucoside-6-O-hydroxycinnamoyltransferase
   4-coumaroyl-CoA(4-) + Delphinidin 3,5-diglucoside <=> Delphinidin 3-O-beta-D-glucoside 5-O-(6-coumaroyl-beta-D-glucoside) + CoA  (cytoplasm)
   Genes: E9M_RS05890

11. hydroxycinnamoyl-CoA:anthocyanidin 3,5-diglucoside 5-O-glucoside-6-O-hydroxycinnamoyltransferase
   Caffeoyl-CoA + Cyanin <=> Cyanidin 3-glucoside 5-caffeoylglucoside + CoA + H+  (cytoplasm)
   Genes: E9M_RS05890

12. hydroxycinnamoyl-CoA:anthocyanidin 3,5-diglucoside 5-O-glucoside-6-O-hydroxycinnamoyltransferase
   4-coumaroyl-CoA(4-) + Cyanin <=> Cyanidin 3-O-beta-D-glucoside 5-O-(6-coumaroyl-beta-D-glucoside) + CoA  (cytoplasm)
   Genes: E9M_RS05890

13. Kievitone-hydrate hydro-lyase
   Kievitone hydrate <=> H2O + Kievitone  (cytoplasm)
   Genes: E9M_RS02865

14. Malonyl-CoA:anthranilate N-malonyltransferase
   anthranilate + Malonyl-CoA <=> CoA + N-Malonylanthranilate  (cytoplasm)
   Genes: WP_003663585.1 or E9M_RS04665

15. (R)-mandelate:NAD+ 2-oxidoreductase
   NAD+ + (R)-Mandelate <=> Benzoylformate + H+ + NADH  (cytoplasm)
   Genes: asd or E9M_RS08325

16. (R)-(+)-Citronellal:NAD+ Oxidoreductase
   H2O + NAD+ + (R)-(+)-Citronellal <=> Citronellate + 2 H+ + NADH  (cytoplasm)
   Genes: asd or E9M_RS08325

17. (S)-(-)-Citronellal:NAD+ Oxidoreductase
   H2O + NAD+ + (S)-3,7-Dimethyloct-6-enal <=> Citronellate + 2 H+ + NADH  (cytoplasm)
   Genes: E9M_RS08325 or asd

18. thiomorpholine-3-carboxylate:NADP+ 5,6-oxidoreductase
   NADP+ + Thiomorpholine 3-carboxylate <=> 3,4-Dehydrothiomorpholine-3-carboxylate + H+ + NADPH  (cytoplasm)
   Genes: DQN50_RS06045

19. thiomorpholine-3-carboxylate:NAD+ 5,6-oxidoreductase
   NAD+ + Thiomorpholine 3-carboxylate <=> 3,4-Dehydrothiomorpholine-3-carboxylate + H+ + NADH  (cytoplasm)
   Genes: DQN50_RS06045

20. violaxanthin-neoxanthin isomerase (epoxide-opening)
   Violaxanthin <=> Neoxanthin  (cytoplasm)
   Genes: WP_003663943.1

21. violaxanthin-neoxanthin isomerase (epoxide-opening)
   9-cis-Neoxanthin <=> 9-cis-Violaxanthin  (cytoplasm)
   Genes: WP_003663943.1

Genes: E9M_RS04340, DQN50_RS07080, E9M_RS06110, E9M_RS04660, E9M_RS05890, E9M_RS02865, WP_003663585.1, E9M_RS04665, panB, E9M_RS06145, asd, E9M_RS08325, DQN50_RS06045, WP_003663943.1

Subsystem: Flavonoid, isoflavonoid, and polyphenol metabolism